Polyphosphate Metabolism in Komagataella phaffii GS115
Subsystem of P. pastoris model iMT1026 v3 (edkerk/pcSecYeastSpecies), a genome-scale metabolic model of Komagataella phaffii GS115. It holds 3 reactions and 3 genes.

1. Endopolyhosphatase, EC 3.6.1.10
   20 oligophosphate (5-P) ⇌ polyphosphate (100-P) + 20 H2O  (vacuole)
   Genes: PAS_chr1-4_0017

2. Exopolyphosphatase
   oligophosphate (5-P) + 4 H2O → 5 Phosphate  (vacuole)
   Genes: PAS_chr2-1_0101

3. histidinol dehydrogenase (step 2), EC 1.1.1.23
   H2O + NAD+ + L-Histidinal → 2 H+ + NADH + L-Histidine  (cytoplasm)
   Genes: PAS_chr1-4_0160